Reactions with no subsystem in an organism or community that the file does not name (part 4 of 42)
Subsystem of Prokaryote_Universal (emmamglass/reconstructor), a genome-scale metabolic model of an organism or community that the file does not name. It holds 10670 reactions.

reaction | equation | compartment | EC | gene rule | PMID
Aralkyl Acylamidase | H2O + N-Acetylarylalkylamines <-> Acetate + Arylalkylamines | cytosol | 3.5.1.76 | - | -
Acetic Ester Hydrolase | H2O + Acetic-Esters <-> Acetate + H+ + Alcohols | cytosol | 3.1.1.6 | - | -
2-(acetylamino)-4-O-[2-(acetylamino)-2-deoxy-beta-D-glucopyranosyl]-2-deoxy-D-glucopyranose acetylhydrolase | H2O + Chitobiose <-> Acetate + 2-(acetylamino)-4-O-(2-amino-2-deoxy-beta-D-glucopyranosyl)-2-deoxy-beta-D-glucopyranose | cytosol | 3.5.1.105 | - | -
2-(acetylamino)-4-O-[2-(acetylamino)-2-deoxy-beta-D-glucopyranosyl]-2-deoxy-D-glucopyranose acetylhydrolase | H2O + Chitobiose <-> Acetate + 2-(acetylamino)-4-O-(2-amino-2-deoxy-beta-D-glucopyranosyl)-2-deoxy-beta-D-glucopyranose | cytosol | 3.5.1.105 | - | -
Peptidoglycan Glcnac Deacetylase | H2O + Peptidoglycans <-> Acetate + Deacetylated-Peptidoglycan | cytosol | 3.5.1.104 | - | -
4-O-(N-acetyl-beta-D-glucosaminyl)-D-glucosamine deacetylase | H2O + 2-(acetylamino)-4-O-(2-amino-2-deoxy-beta-D-glucopyranosyl)-2-deoxy-beta-D-glucopyranose <-> Acetate + 2-amino-4-O-(2-amino-2-deoxy-beta-D-glucopyranosyl)-2-deoxy-beta-D-glucopyranose | cytosol | 3.5.1.- | - | -
chitotriose deacetylase | H2O + N,N',N''-triacetylchitotriose <-> Acetate + N,N''-diacetylchitotriose | cytosol | 3.5.1.- | - | -
chitotriose deacetylase | H2O + N,N',N''-triacetylchitotriose <-> Acetate + N,N''-diacetylchitotriose | cytosol | 3.5.1.- | - | -
N-Acetyl-4-O-acetylneuraminate 4-O-acetylhydrolase | H2O + N-Acetyl-4-O-acetylneuraminate <-> Acetate + H+ + Neu5Ac | cytosol | 3.1.1.53 | - | -
RXN-1408 | Acetate + indol -> 2 H+ + Indoleacetate | cytosol | - | - | -
phenylacetate-CoA ligase (indoleacetate) | ATP + CoA + Indoleacetate -> PPi + AMP + H+ + S-2-(Indol-3-yl)acetyl-CoA | cytosol | - | - | -
3-(Indol-3-Yl)Pyruvate:Ferredoxin Oxidoreductase (Decarboxylating,Coa-Indole-Acetylating) | CoA + Indolepyruvate + Oxidizedferredoxin <-> CO2 + H+ + S-2-(Indol-3-yl)acetyl-CoA + Reducedferredoxin | cytosol | 1.2.7.8 | - | -
indolepyruvate ferredoxin oxidoreductase | CoA + Indolepyruvate + 2 ferredoxin (oxidized) 2[4Fe-4S] <-> CO2 + H+ + S-2-(Indol-3-yl)acetyl-CoA + 2 ferredoxin (reduced) 2[4Fe-4S] | cytosol | - | - | -
Indolepyruvate Ferredoxin Oxidoreductase | CoA + Indolepyruvate + Oxidized-ferredoxins <-> CO2 + H+ + S-2-(Indol-3-yl)acetyl-CoA + Reduced-ferredoxins | cytosol | 1.2.7.8 | - | -
rxn40774_c | CoA + Indolepyruvate + 2 Oxidized-ferredoxins <-> CO2 + H+ + S-2-(Indol-3-yl)acetyl-CoA + 2 Reduced-ferredoxins | cytosol | 1.2.7.8 | - | -
CDHMSARC-RXN | H2O + Acetyl-CoA + tetrahydrosarcinapterin + 2 Oxidized-ferredoxins <-> CoA + CO2 + 2 H+ + 1-[4-({(1R)-1-[(6S,7S)-2-amino-5,7-dimethyl-4-oxo-3,4,5,6,7,8-hexahydropteridin-6-yl]ethyl}amino)phenyl]-5-O-[5-O-({[(2S)-4-carboxylato-1-{[(1S)-1,3-dicarboxylatopropyl]amino}-1-oxobutan-2-yl]oxy}phosphinato)-alpha-DD-ribofuranosyl]-1-deoxy-D-ribitol + 2 Reduced-ferredoxins | cytosol | 2.1.1.-, 2.3.3.- | - | -
METHTRANSBARK-RXN | Methanol + tetrahydrosarcinapterin <-> H2O + 1-[4-({(1R)-1-[(6S,7S)-2-amino-5,7-dimethyl-4-oxo-3,4,5,6,7,8-hexahydropteridin-6-yl]ethyl}amino)phenyl]-5-O-[5-O-({[(2S)-4-carboxylato-1-{[(1S)-1,3-dicarboxylatopropyl]amino}-1-oxobutan-2-yl]oxy}phosphinato)-alpha-DD-ribofuranosyl]-1-deoxy-D-ribitol | cytosol | - | - | -
5-methyltetrahydrosarcinapterin:corrinoid/iron-sulfur protein methyltransferase | Methylcorrinoid + tetrahydrosarcinapterin <-> H+ + Corrinoid + 1-[4-({(1R)-1-[(6S,7S)-2-amino-5,7-dimethyl-4-oxo-3,4,5,6,7,8-hexahydropteridin-6-yl]ethyl}amino)phenyl]-5-O-[5-O-({[(2S)-4-carboxylato-1-{[(1S)-1,3-dicarboxylatopropyl]amino}-1-oxobutan-2-yl]oxy}phosphinato)-alpha-DD-ribofuranosyl]-1-deoxy-D-ribitol | cytosol | - | - | -
acetyl-CoA:corrinoid protein O-acetyltransferase | Acetyl-CoA + 2 H+ + Corrinoid <-> CoA + CO + Methylcorrinoid | cytosol | 2.3.1.169 | - | -
Carbon-monoxide:oxygen oxidoreductase | H2O + O2 + CO -> CO2 + H2O2 + H+ | cytosol | 1.2.2.4 | - | -
3-hydroxy-1H-quinolin-4-one 2,4-dioxygenase (CO-forming) | O2 + 3-Hydroxy-1H-quinolin-4-one <-> CO + Formylanthranilate | cytosol | - | - | -
3-hydroxy-2-methyl-1H-quinolin-4-one 2,4-dioxygenase (CO-forming) | O2 + 3-Hydroxy-2-methyl-1H-quinolin-4-one <-> CO + N-Acetylanthranilate | cytosol | - | - | -
rxn04537 | CO + Tetracenomycin M -> 2 H+ + Tetracenomycin F2 | cytosol | - | - | -
carbon monoxide dehydrogenase / acetyl-CoA synthase 2 | H2O + CO + 2 ferredoxin (oxidized) 2[4Fe-4S] <-> CO2 + 3 H+ + 2 ferredoxin (reduced) 2[4Fe-4S] | cytosol | - | - | -
carbon monoxide dehydrogenase / acetyl-CoA synthase | H2O + Acetyl-CoA + 2 ferredoxin (oxidized) 2[4Fe-4S] + tetrahydrosarcinapterin <-> CoA + CO2 + 2 H+ + 2 ferredoxin (reduced) 2[4Fe-4S] + N5-methyl-tetrahydrosarcinapterin | cytosol | - | - | -
indolepyruvate ferredoxin oxidoreductase (phenylpyvurate) | CoA + Phenylpyruvate + 2 ferredoxin (oxidized) 2[4Fe-4S] <-> CO2 + H+ + Phenylacetyl-CoA + 2 ferredoxin (reduced) 2[4Fe-4S] | cytosol | - | - | -
Acyl-CoA:isopenicillin N N-acyltransferase | H2O + Phenylacetyl-CoA + Isopenicillin N -> CoA + H+ + L-2-Aminoadipate + Penicillin G | cytosol | 2.3.1.164 | - | -
rxn02225 | H2O + ATP + L-2-Aminoadipate <-> 2 Phosphate + H+ + alpha-Aminoadipoyl-C6-AMP | cytosol | - | - | -
L-2-aminoadipate N-acetyltransferase | Acetyl-CoA + L-2-Aminoadipate -> CoA + H+ + N2-Acetyl-L-aminoadipate | cytosol | - | - | -
rxn41952_c | NADP + PPi + AMP + Allysine <-> ATP + NADPH + L-2-Aminoadipate | cytosol | - | - | -
Phenylacetyl-CoA oxygenase/reductase | O2 + Phenylacetyl-CoA + H2 <-> 1,2-Dihydroxy-1,2-dihydrophenylacetyl-CoA | cytosol | - | - | -
1,2-Dihydroxy-1,2-dihydrophenylacetyl-CoA Hydratase/Isomerase/Ketothiolase complex | 2 H2O + CoA + 1,2-Dihydroxy-1,2-dihydrophenylacetyl-CoA <-> Acetyl-CoA + H+ + (3S)-3-Hydroxyadipyl-CoA + H2 | cytosol | - | - | -
Acetyl-CoA:kanamycin-B N6'-acetyltransferase | Acetyl-CoA + Bekanamycin -> CoA + H+ + N6'-Acetylkanamycin-B | cytosol | 2.3.1.82 | - | -
Acetyl-CoA:arylamine N-acetyltransferase | Acetyl-CoA + Aniline -> CoA + N-Acetylarylamine | cytosol | 2.3.1.5 | - | -
Acetyl-CoA:carnitine O-acetyltransferase | Acetyl-CoA + Carnitine <-> CoA + O-Acetylcarnitine | cytosol | 2.3.1.7 | - | -
Acetyl-CoA:carnitine O-acetyltransferase | Acetyl-CoA + Carnitine <-> CoA + O-Acetylcarnitine | cytosol | 2.3.1.7 | - | -
Acetyl-CoA:carnitine O-acetyltransferase | Acetyl-CoA + D-Carnitine <-> CoA + O-Acetylcarnitine | cytosol | 2.3.1.7 | - | -
Carnitine O-Acetyltransferase | Acetyl-CoA + Carnitine <-> CoA + O-Acetylcarnitine | cytosol | 2.3.1.7 | - | -
Carnitine O-Acetyltransferase | Acetyl-CoA + Carnitine <-> CoA + O-Acetylcarnitine | cytosol | 2.3.1.7 | - | -
Acetyl-Coa:Carnitine O-Acetyltransferase | Acetyl-CoA + 3-Hydroxy-4-trimethylammoniobutanoate <-> CoA + O-Acetylcarnitine | cytosol | - | - | -
Acetyl-CoA:D-tryptophan N-acetyltransferase | Acetyl-CoA + D-Tryptophan -> CoA + H+ + N-Acetyl-D-tryptophan | cytosol | 2.3.1.34 | - | -
Dtdp-4-Acetamido-4,6-Dideoxy-D-Glucose:2-Oxoglutarate Aminotransferase | Acetyl-CoA + L-Glutamate + dTDP-4-oxo-6-deoxy-D-glucose -> CoA + 2-Oxoglutarate + H+ + dTDP-4-acetamido-4,6-dideoxy-D-glucose | cytosol | 2.6.1.33 | - | -
Thymine,2-oxoglutarate:oxygen oxidoreductase (7-hydroxylating) | O2 + 2-Oxoglutarate + Thymine -> CO2 + Succinate + 5-Hydroxymethyluracil | cytosol | 1.14.11.6 | - | -
Succinic Dehydrogenase | Succinate + Ubiquinone-6 -> Fumarate + Ubiquinol-6 | cytosol | 1.3.5.1 | - | -
fumarate reductase | Fumarate + Menaquinol6 <-> Succinate + Menaquinone6 | cytosol | - | - | -
succinate:menaquinone oxidoreductase | Succinate + mql7 <-> Fumarate + Menaquinol | cytosol | 1.3.5.4 | - | -
argininosuccinate lyase | N(omega)-(L-Arginino)succinate <-> L-Arginine + Fumarate | cytosol | 4.3.2.1 | - | -
NAD+:L-arginine ADP-D-ribosyltransferase | NAD + L-Arginine <-> H+ + Nicotinamide + N(omega)-(ADP-D-ribosyl)-L-arginine | cytosol | 2.4.2.31 | - | -
NAD+:[dinitrogen reductase](ADP-D-ribosyl)transferase | NAD + [Dinitrogen reductase] <-> H+ + Nicotinamide + ADP-D-ribosyl-[dinitrogen reductase] | cytosol | 2.4.2.37 | - | -
NAD+:peptide-diphthamide N-(ADP-D-ribosyl)transferase | NAD + Diphthamide <-> H+ + Nicotinamide + EF-2 N-(ADP-D-ribosyl)diphthamide | cytosol | 2.4.2.36 | - | -
nicotinamide riboside kinase | ATP + D-Ribose + Nicotinamide <-> H2O + ADP + Nicotinamide ribonucleotide | cytosol | - | - | -
rxn41894_c | NAD + 3-methylcrotonoyl-CoA-carboxylase-lysine <-> 2 H+ + Nicotinamide ribonucleotide + DNA-Ligase-L-lysine-adenylate | cytosol | - | - | -
rxn42778_c | NAD + 3-Hydroxy-Terminated-DNAs + 5-Phospho-terminated-DNAs <-> AMP + H+ + Nicotinamide ribonucleotide + DNA-N | cytosol | 6.5.1.2, 6.5.1.6 | - | -
Deoxyribonuclease V | H2O + DNA-N <-> H+ + 3-Hydroxy-Terminated-DNAs + 5-Phospho-terminated-DNAs | cytosol | 3.1.21.7 | - | -
rxn40549_c | 3-Hydroxy-Terminated-DNAs + 5'-(5'-diphosphoguanosine)-[DNA] <-> H+ + GMP + DNA-N | cytosol | - | - | -
guanylate kinase (GMP:dATP) | H+ + dATP + GMP <-> GDP + dADP | cytosol | - | - | -
Datp:D-Glucose 6-Phosphotransferase | D-Glucose + dATP <-> H+ + D-glucose-6-phosphate + dADP | cytosol | 2.7.1.1 | - | -
6-Phospho-Beta-D-Glucosyl-(1->4)-D-Glucose 6-Phosphoglucohydrolase | H2O + cellobiose 6-phoshate <-> D-Glucose + D-glucose-6-phosphate | cytosol | 3.2.1.86 | - | -
D-Glucose:NADP+ 1-oxidoreductase | NADP + D-Glucose <-> NADPH + H+ + D-Glucono-1,4-lactone | cytosol | 1.1.1.119 | - | -
D-Glucose:NADP+ 1-oxidoreductase | NADP + beta-D-Glucose <-> NADPH + H+ + D-Glucono-1,4-lactone | cytosol | 1.1.1.119 | - | -
D-Glucose:NADP+ 1-oxidoreductase | NADP + ALPHA-D-GLUCOSE <-> NADPH + H+ + D-Glucono-1,4-lactone | cytosol | 1.1.1.119 | - | -
D-Glucose:Oxygen 2-Oxidoreductase | O2 + D-Glucose -> H2O2 + 2-Dehydro-D-glucose | cytosol | 1.1.3.10 | - | -
rxn02841 | O2 + 2-Dehydro-D-glucose -> H2O2 + 2-Dehydro-D-glucono-1,5-lactone | cytosol | 1.1.3.- | - | -
rxn01922 | H+ + 2-Dehydro-D-gluconate <-> H2O + 2-Dehydro-D-glucono-1,5-lactone | cytosol | - | - | -
rxn47866_c | 2-Dehydro-D-glucose -> H2O + 2-(dihydroxymethyl)-2-hydroxy-2H-pyran-3(6H)-one | cytosol | - | - | -
D-Glucose Aldose-Ketose-Isomerase | D-Glucose <-> D-Fructose | cytosol | 5.3.1.5 | - | -
Itp:D-Fructose 6-Phosphotransferase | ITP + D-Fructose <-> H+ + D-fructose-6-phosphate + IDP | cytosol | 2.7.1.1 | - | -
UTP:D-fructose-6-phosphate 1-phosphotransferase | UTP + D-fructose-6-phosphate <-> UDP + H+ + D-fructose-1,6-bisphosphate | cytosol | 2.7.1.11 | - | -
ITP:D-fructose-6-phosphate 1-phosphotransferase | ITP + D-fructose-6-phosphate <-> H+ + IDP + D-fructose-1,6-bisphosphate | cytosol | 2.7.1.11 | - | -
Itp:D-Mannose 6-Phosphotransferase | ITP + D-Mannose <-> H+ + IDP + D-mannose-6-phosphate | cytosol | 2.7.1.1 | - | -
ITP:Sedoheptulose 7-phosphate 1-phosphotransferase | ITP + Sedoheptulose7-phosphate <-> H+ + IDP + Sedoheptulose 1,7-bisphosphate | cytosol | 2.7.1.11 | - | -
Itp:D-Glucosamine 6-Phosphotransferase | ITP + GLUM <-> H+ + IDP + D-Glucosamine phosphate | cytosol | 2.7.1.1 | - | -
Itaconate:CoA ligase (IDP-forming) | CoA + ITP + Itaconate <-> Phosphate + IDP + Itaconyl-CoA | cytosol | 6.2.1.4 | - | -
ITP:D-hexose 6-phosphotransferase | ITP + D-Hexose <-> H+ + IDP + D-Hexose 6-phosphate | cytosol | 2.7.1.1 | - | -
ITP:D-hexose 6-phosphotransferase | ITP + Sorbitol <-> H+ + IDP + D-mannitol-1-phosphate | cytosol | 2.7.1.1 | - | -
adentylate kinase (ITP) | AMP + H+ + ITP <-> ADP + IDP | cytosol | - | - | -
ITP:D-glucose 6-phosphotransferase | ITP + ALPHA-D-GLUCOSE <-> H+ + IDP + 6-O-phosphonato-alpha-D-glucopyranose | cytosol | 2.7.1.1 | - | -
ITP:D-glucose 6-phosphotransferase | ITP + beta-D-Glucose <-> H+ + IDP + beta-D-Glucose 6-phosphate | cytosol | 2.7.1.1 | - | -
ITP:D-fructose-6-phosphate 1-phosphotransferase | ITP + 6-O-phosphonato-beta-D-fructofuranose <-> H+ + IDP + 1,6-di-O-phosphonato-beta-D-fructofuranose | cytosol | 2.7.1.11 | - | -
ITP:D-fructose 6-phosphotransferase | ITP + D-Fructose <-> H+ + IDP + 6-O-phosphonato-beta-D-fructofuranose | cytosol | 2.7.1.1 | - | -
ITP:D-mannose 6-phosphotransferase | ITP + ALPHA-D-MANNOSE <-> H+ + IDP + D-mannose-6-phosphate | cytosol | 2.7.1.1 | - | -
ITP:D-mannose 6-phosphotransferase | ITP + beta-D-Mannose <-> H+ + IDP + D-mannose-6-phosphate | cytosol | 2.7.1.1 | - | -
ITP:D-glucosamine 6-phosphotransferase | ITP + beta-D-Glucosamine <-> H+ + IDP + D-Glucosamine phosphate | cytosol | 2.7.1.1 | - | -
Adenylate kinase 2 | AMP + H+ + ITP <-> ADP + IDP | cytosol | - | - | -
Datp:D-Glucosamine 6-Phosphotransferase | dATP + GLUM <-> H+ + dADP + D-Glucosamine phosphate | cytosol | 2.7.1.1 | - | -
Datp:D-Fructose 6-Phosphotransferase | D-Fructose + dATP <-> H+ + D-fructose-6-phosphate + dADP | cytosol | 2.7.1.1 | - | -
D-Mannose-6-Phosphate Aldose-Ketose-Isomerase | D-mannose-6-phosphate <-> D-fructose-6-phosphate | cytosol | 5.3.1.8 | - | -
ADP:D-fructose-6-phosphate 1-phosphotransferase | ADP + D-fructose-6-phosphate <-> AMP + 2 H+ + D-fructose-1,6-bisphosphate | cytosol | 2.7.1.146 | - | -
D-Fructose 1,6-bisphosphate phosphohydrolase | H2O + D-fructose-1,6-bisphosphate -> Phosphate + D-fructose-1-phosphate | cytosol | 3.1.3.68 | - | -
acyl-phosphate:D-fructose phosphotransferase | D-Fructose + Acyl phosphate <-> Carboxylic acid + H+ + D-fructose-1-phosphate | cytosol | 2.7.1.61 | - | -
N-Acyl-L-aspartate amidohydrolase | H2O + N-Acyl-L-aspartate <-> L-Aspartate + Carboxylic acid | cytosol | 3.5.1.15 | - | -
L-Aspartate:ammonia ligase (ADP-forming) | ATP + NH3 + L-Aspartate -> ADP + Phosphate + H+ + L-Asparagine | cytosol | 6.3.1.4 | - | -
1-beta-Aspartyl-N-acetyl-D-glucosaminylamine L-asparaginohydrolase | H2O + N4-(Acetyl-beta-D-glucosaminyl)asparagine <-> N-Acetyl-D-glucosamine + L-Asparagine | cytosol | 3.2.2.11 | - | -
N-Acetyl-D-glucosamine:NAD+ 1-oxidoreductase | H2O + NAD + N-Acetyl-D-glucosamine <-> NADH + 2 H+ + N-Acetyl-D-glucosaminate | cytosol | 1.1.1.240 | - | -
N-Acetyl-D-glucosamine:NAD+ 1-oxidoreductase | H2O + NAD + N-Acetyl-beta-D-glucosamine <-> NADH + 2 H+ + N-Acetyl-D-glucosaminate | cytosol | 1.1.1.240 | - | -
N-Acetylhexosamine Dehydrogenase | H2O + NAD + 2-(acetylamino)-2-deoxy-alpha-D-glucopyranose <-> NADH + 2 H+ + N-Acetyl-D-glucosaminate | cytosol | 1.1.1.240 | - | -
N-Acetyl-D-Glucosamine:Oxygen 1-Oxidoreductase | H2O + O2 + N-Acetyl-D-glucosamine -> H2O2 + H+ + N-Acetyl-D-glucosaminate | cytosol | 1.1.3.29 | - | -
UDPgalactose:N-acetyl-D-glucosamine 4-beta-D-galactosyltransferase | UDP-galactose + N-Acetyl-D-glucosamine <-> UDP + N-Acetyllactosamine | cytosol | 2.4.1.90 | - | -
Udpgalactose:Beta-D-Galactosyl-1,4-N-Acetyl-D-Glucosamine 3-Alpha-D-Galactosyltransferase | UDP-galactose + N-Acetyllactosamine <-> UDP + alpha-D-Galactosyl-1,3-beta-D-galactosyl-1,4-N-acetyl-D-glucosamine | cytosol | 2.4.1.87 | - | -
N-Acetyllactosamine 3-Alpha-Galactosyltransferase | UDP-galactose + N-Acetyllactosamine <-> UDP + alpha-D-Galactosyl-1,3-beta-D-galactosyl-1,4-N-acetyl-D-glucosamine | cytosol | 2.4.1.87 | - | -
N-Acetyllactosamine 3-Alpha-Galactosyltransferase | UDP-galactose + N-Acetyllactosamine <-> UDP + alpha-D-Galactosyl-1,3-beta-D-galactosyl-1,4-N-acetyl-D-glucosamine | cytosol | 2.4.1.87 | - | -
N-Acetyllactosamine 3-Alpha-Galactosyltransferase | N-Acetyllactosamine + UDP-D-galactopyranose <-> UDP + alpha-D-Galactosyl-1,3-beta-D-galactosyl-1,4-N-acetyl-D-glucosamine | cytosol | 2.4.1.87 | - | -
Cmp-N-Acetylneuraminate:Beta-D-Galactosyl-1,4-N-Acetyl-Beta-D--Glucosamine Alpha-2,6-N-Acetylneuraminyltransferase | CMP-N-acetylneuraminate + N-Acetyllactosamine <-> CMP + H+ + alpha-N-Acetylneuraminyl-2,6-beta-D-galactosyl-1,4-N-acetyl-beta-D- glucosamine | cytosol | 2.4.99.1 | - | -
Udp-Galactose:N-Acetyl-D-Glucosamine 4-Beta-D-Galactosyltransferase | UDP-galactose + N-Acetyl-beta-D-glucosamine <-> UDP + N-Acetyllactosamine | cytosol | 2.4.1.90 | - | -
rxn42574_c | N-Acetyl-D-glucosamine + UDP-D-galactopyranose <-> UDP + N-Acetyllactosamine | cytosol | 2.4.1.90 | - | -
Beta-D-Galactopyranosyl-(13)-N-Acetyl-D-Hexosamine:Phosphate Galactosyltransferase | Phosphate + Lacto-N-biose <-> N-Acetyl-D-glucosamine + D-Galactose 1-phosphate | cytosol | 2.4.1.211 | - | -
N-Acetyl-D-glucosamine(anhydrous)N-Acetylmuramyl-tripeptide beta -1,4-N-acetylglucosaminidase | N-Acetyl-D-glucosamine + 1,6-anhydrous-N-Acetylmuramyl-tripeptide -> H2O + 2 H+ + N-Acetyl-D-glucosamine(anhydrous)N-Acetylmuramyl-tripeptide | cytosol | - | - | -
N-Acetyl-D-glucosamine(anhydrous)N-Acetylmuramyl-tripeptide amidase | H2O + N-Acetyl-D-glucosamine(anhydrous)N-Acetylmuramyl-tripeptide <-> L-alanine-D-glutamate-meso-2,6-diaminoheptanedioate + N-Acetyl-D-glucosamine(anhydrous)N-Acetylmuramic acid | cytosol | - | - | -
tetrapeptide L,D-carboxypeptidase | H2O + L-alanine-D-glutamate-meso-2,6-diaminoheptanedioate-D-alanine <-> D-Alanine + L-alanine-D-glutamate-meso-2,6-diaminoheptanedioate | cytosol | - | - | -
L-Glutamine:D-alanine gamma-glutamyltransferase | L-Glutamine + D-Alanine <-> NH3 + gamma-L-Glutamyl-D-alanine | cytosol | 2.3.2.14 | - | -
D-alanine:oxygen oxidoreductase (deaminating) | H2O + O2 + D-Alanine -> NH3 + Pyruvate + H2O2 | cytosol | 1.4.3.19, 1.4.3.3 | - | -
rxn11174 | Pyruvate + L-Glutamate <-> 2-Oxoglutarate + D-Alanine | cytosol | - | - | -
N-Methyl-2-oxoglutaramate methylamidohydrolase | H2O + N-Methyl-2-oxoglutaramate <-> 2-Oxoglutarate + Methanamine | cytosol | 3.5.1.36 | - | -
2-Oxoglutarate:[Dihydrolipoyllysine-Residue Succinyltransferase]-Lipoyllysine 2-Oxidoreductase (Decarboxylating, Acceptor-Succinylating) | 2-Oxoglutarate + H+ + Lipoamide -> CO2 + S-Succinyldihydrolipoamide | cytosol | 1.2.4.2 | - | -
2-Deoxyuridine,2-Oxoglutarate:Oxygen Oxidoreductase (2'-Hydroxylating) | O2 + 2-Oxoglutarate + Deoxyuridine -> CO2 + Succinate + Uridine | cytosol | 1.14.11.3 | - | -
Protein-N6,N6-Dimethyl-L-Lysine,2-Oxoglutarate:Oxygen Oxidoreductase | O2 + 2-Oxoglutarate + Protein N6,N6-dimethyl-L-lysine <-> CO2 + Succinate + Formaldehyde + Protein N6-methyl-L-lysine | cytosol | 1.14.11.27 | - | -
protein-N6-methyl-L-lysine,2-oxoglutarate:oxygen oxidoreductase | O2 + 2-Oxoglutarate + Protein N6-methyl-L-lysine <-> CO2 + Succinate + Formaldehyde + Protein lysine | cytosol | 1.14.11.27 | - | -
3-Oxoacid Coa-Transferase | Succinyl-CoA + 3-Oxo acid <-> Succinate + 3-KETOACYL-COA | cytosol | 2.8.3.5 | - | -
Peptide-Aspartate Beta-Dioxygenase | O2 + 2-Oxoglutarate + Asp(-) <-> CO2 + Succinate + (2S)-3-hydroxyaspartate residue | cytosol | 1.14.11.16 | - | -
DNA oxidative demethylase | O2 + 2-Oxoglutarate + DNA-base-CH3 <-> CO2 + Succinate + Formaldehyde + Nucleobases-in-DNA | cytosol | 1.14.11.33 | - | -
RXN-6542 | O2 + 2-Oxoglutarate + GA13 <-> CO2 + Succinate + GA43 | cytosol | 1.14.11.- | - | -
RXN-6543 | O2 + 2-Oxoglutarate + GA25 <-> CO2 + Succinate + GA46 | cytosol | 1.14.11.- | - | -
RXN-6546 | O2 + 2-Oxoglutarate + GA17 <-> CO2 + Succinate + GA28 | cytosol | 1.14.11.- | - | -
RXN-6547 | O2 + 2-Oxoglutarate + GA28 <-> CO2 + Succinate + (2betaOH)-GA28 | cytosol | 1.14.11.- | - | -
RXN-7680 | O2 + 2-Oxoglutarate + Gibberellin A15 <-> CO2 + Succinate + Gibberellin A37 | cytosol | 1.14.11.- | - | -
Dihydroflavonol,2-Oxoglutarate:Oxygen Oxidoreductase | O2 + 2-Oxoglutarate + Dihydroflavonols <-> H2O + CO2 + Succinate + 3-hydroxyflavones | cytosol | 1.14.11.23 | - | -
flavanone,2-oxoglutarate:oxygen oxidoreductase (dehydrating) | O2 + 2-Oxoglutarate + 2,3-dihydro-2-phenyl-4H-1-benzopyran-4-one <-> H2O + CO2 + Succinate + Flavones | cytosol | 1.14.11.22 | - | -
RXN-8966 | Succinyl-CoA + D-Citramalate <-> Succinate + (3R)-citramalyl-CoA | cytosol | - | - | -
RXN-7999 | O2 + 2-Oxoglutarate + Dihydroflavonols <-> H2O + CO2 + Succinate + 3-hydroxyflavones | cytosol | 1.14.11.23 | - | -
RXN-6524 | O2 + 2-Oxoglutarate + Gibberellin 44 <-> CO2 + Succinate + GA38 | cytosol | - | - | -
Leucocyanidin 2 Oxoglutarate Oxygen Oxidoreductase | 28 O2 + 28 2-Oxoglutarate + 32 Leucodelphinidin <-> 28 H2O + 28 CO2 + 43 Succinate + 80 H+ + 28 Ephdine | cytosol | - | - | -
L-Proline,2-oxoglutarate:oxygen oxidoreductase (4-hydroxylating) | O2 + 2-Oxoglutarate + L-Proline <-> CO2 + Succinate + 4-hydroxyproline | cytosol | 1.14.11.2 | - | -
L-Proline,2-oxoglutarate:oxygen oxidoreductase (4-hydroxylating) | O2 + 2-Oxoglutarate + L-Proline <-> CO2 + Succinate + 4-hydroxyproline | cytosol | 1.14.11.2 | - | -
Succinate dehydrogenase (ubiquinone) | Succinate -> 2 H+ + Fumarate | cytosol | 1.3.5.1 | - | -
Fumarate Reductase Complex (I.E. Frd, Involved In Anaerobic Respiration, Repressed In Aerobic Respiration) | Succinate + Ubiquinone-8 <-> Fumarate + ubiquinol(8) | cytosol | 1.3.5.1 | - | -
Fumarate Reductase Complex (I.E. Frd, Involved In Anaerobic Respiration, Repressed In Aerobic Respiration) | Succinate + Ubiquinone-8 <-> Fumarate + ubiquinol(8) | cytosol | 1.3.5.1 | - | -
Fumarate Reductase Complex (I.E. Frd, Involved In Anaerobic Respiration, Repressed In Aerobic Respiration) | Succinate + Ubiquinone-8 <-> Fumarate + ubiquinol(8) | cytosol | 1.3.5.1 | - | -
rxn46068_c | Succinate + 6-(3,7,11,15,19,23-hexamethyltetracosyl)-5-(methylsulfanyl)-1-benzothiophene-4,7-dione <-> Fumarate + 6-(3,7,11,15,19,23-hexamethyltetracosyl)-5-(methylsulfanyl)-1-benzothiophene-4,7-diol | cytosol | - | - | -
caldariellaquinol:O2 oxidoreductase (H+-transporting) | O2 + 2 6-(3,7,11,15,19,23-hexamethyltetracosyl)-5-(methylsulfanyl)-1-benzothiophene-4,7-diol -> 2 H2O + 2 6-(3,7,11,15,19,23-hexamethyltetracosyl)-5-(methylsulfanyl)-1-benzothiophene-4,7-dione | cytosol | 1.10.3.13 | - | -
Succinic Dehydrogenase | Succinate + UQ7 -> Fumarate + 2-[(2E,6E,10E,14E,18E,22E)-3,7,11,15,19,23,27-heptamethyloctacosa-2,6,10,14,18,22,26-heptaen-1-yl]-5,6-dimethoxy-3-methylbenzene-1,4-diol | cytosol | 1.3.5.1 | - | -
Rxn0-5244.C.Chlamyexp.Cpd-9717_Cpd-9955 | 2 H+ + UQ7 <-> 2-[(2E,6E,10E,14E,18E,22E)-3,7,11,15,19,23,27-heptamethyloctacosa-2,6,10,14,18,22,26-heptaen-1-yl]-5,6-dimethoxy-3-methylbenzene-1,4-diol | cytosol | - | - | -
Succinic Dehydrogenase | Succinate + UQ7 -> Fumarate + 2-[(2E,6E,10E,14E,18E,22E)-3,7,11,15,19,23,27-heptamethyloctacosa-2,6,10,14,18,22,26-heptaen-1-yl]-5,6-dimethoxy-3-methylbenzene-1,4-diol | cytosol | 1.3.5.1 | - | -
Succinic Dehydrogenase | Succinate + Ubiquinone-6 -> Fumarate + Ubiquinol-6 | cytosol | 1.3.5.1 | - | -
Protein-N6,N6-Dimethyl-L-Lysine,2-Oxoglutarate:Oxygen Oxidoreductase | 2 O2 + 2 2-Oxoglutarate + Protein N6,N6-dimethyl-L-lysine <-> 2 CO2 + 2 Succinate + 2 Formaldehyde + Protein lysine | cytosol | - | - | -
pentalenolactone-D,2-oxoglutarate:oxygen oxidoreductase | O2 + 2-Oxoglutarate + Pentalenolactone D <-> H2O + CO2 + Succinate + Pentalenolactone E | cytosol | 1.14.11.36 | - | -
pentalenolactone-E,2-oxoglutarate:oxygen oxidoreductase | O2 + 2-Oxoglutarate + Pentalenolactone E <-> CO2 + Succinate + Pentalenolactone F | cytosol | - | - | -
Pentalenolactone-D,2-Oxoglutarate:Oxygen Oxidoreductase | 2 O2 + 2 2-Oxoglutarate + Pentalenolactone D <-> H2O + 2 CO2 + 2 Succinate + Pentalenolactone F | cytosol | - | - | -
1-deoxypentalenic acid,2-oxoglutarate:oxygen oxidoreductase | O2 + 2-Oxoglutarate + 1-Deoxypentalenate <-> CO2 + Succinate + 1-Deoxy-11beta-hydroxypentalenate | cytosol | 1.14.11.35 | - | -
tRNAPhe 7-(3-amino-3-carboxypropyl)wyosine37,2-oxoglutarate:oxygen oxidoreductase (2-hydroxylating) | O2 + 2-Oxoglutarate + 7-[(3S)-(3-Amino-3-carboxypropyl)]wyosine in tRNA(Phe) <-> CO2 + Succinate + H+ + 7-(2-Hydroxy-3-amino-3-carboxypropyl)wyosine in tRNA(Phe) | cytosol | 1.14.11.42 | - | -
succinyl-CoA:(R)-citramalate CoA-transferase | Succinyl-CoA + D-Citramalate <-> Succinate + (3R)-Citramalyl-CoA | cytosol | 2.8.3.20 | - | -
succinyl-CoA:(R)-malate CoA-transferase | Succinyl-CoA + D-Malate <-> Succinate + (3R)-3-Carboxy-3-hydroxypropanoyl-CoA | cytosol | - | - | -
epithienamycin-E,2-oxoglutarate:oxygen oxidoreductase (sulfoxidation) | O2 + 2-Oxoglutarate + MM13902 <-> CO2 + Succinate + MM 4550 | cytosol | - | - | -
rxn40667_c | O2 + 2-Oxoglutarate + 23S-rRNA-N6-m-adenine1618 <-> CO2 + Succinate + Formaldehyde + 16S -rRNA adenine | cytosol | 1.14.11.53 | - | -
rxn40728_c | Succinyl-CoA + Citramalate <-> Succinate + CPD-15844 | cytosol | 2.8.3.22 | - | -
rxn41131_c | O2 + 2-Oxoglutarate + H+ + Cl- + 12-epi-hapalindole C <-> H2O + CO2 + Succinate + 12-epi-hapalindole E | cytosol | 1.14.20.14 | - | -
rxn41176_c | O2 + 2-Oxoglutarate + (2R,3R)-dihydroflavonols <-> H2O + CO2 + Succinate + 3-hydroxyflavones | cytosol | - | - | -
rxn41274_c | O2 + 2-Oxoglutarate + 7-[(3S)-(3-amino-3-carboxypropyl)]-wyosine37 in tRNAPhe <-> CO2 + Succinate + 7-(2-hydroxy-3-amino-3-carboxypropyl)-wyosine37 in tRNAPhe | cytosol | 1.14.11.42 | - | -
rxn41298_c | O2 + 2-Oxoglutarate + (2S)-flavan-4-ones <-> CO2 + Succinate + (2R,3R)-dihydroflavonols | cytosol | - | - | -
rxn41519_c | O2 + 2-Oxoglutarate + H+ + Cl- + (6aS,9R,10R,10aS)-10-isocyano-6,6,9-trimethyl-9-vinyl-2,6,6a,7,8,9,10,10a-octahydronaphtho[1,2,3-cd]indole <-> H2O + CO2 + Succinate + (6aS,8R,9R,10R,10aS)-8-chloro-10-isocyano-6,6,9-trimethyl-9-vinyl-2,6,6a,7,8,9,10,10a-octahydronaphtho[1,2,3-cd]indole | cytosol | - | - | -
rxn41691_c | Succinate + Formyl-CoA <-> Formate + Succinyl-CoA | cytosol | 2.8.3.16 | - | -
Formyl-L-methionyl peptide amidohydrolase | H2O + Formyl-L-methionyl peptide <-> Formate + Methionyl peptide | cytosol | 3.5.1.88, EC-3.5.1.88 | - | -
undecaprenyl phosphate-L-Ara4FN formylase | H2O + undecaprenyl phosphate-4-amino-4-formyl-L-arabinose <-> Formate + H+ + undecaprenyl phosphate-4-amino-4-deoxy-L-arabinose | cytosol | - | - | -
Cytochrome P450 Lanosterol 14-Alpha-Demethylase (Nadp) | 3 NADPH + 3 O2 + 2 H+ + Lanosterol <-> 4 H2O + 3 NADP + Formate + 4,4-dimethylcholesta-8,14,24-trienol | cytosol | - | - | -
GTP cyclohydrolase III | 2 H2O + GTP <-> Formate + 2 H+ + triaminopyrimidine triphosphate | cytosol | - | - | -
mshfaldox hydrolysis (Mtb) | H2O + mycothiol conjugated aldehyde <-> Formate + H+ + mycothiol (reduced) | cytosol | - | - | -
formyl-coa--CoA ligase | ATP + CoA + Formate -> PPi + AMP + H+ + Formyl-CoA | cytosol | - | - | -
rxn41783_c | 2-Hydroxyphytanoyl-CoA <-> Formyl-CoA + 2,6,10,14-tetramethylpentadecanal | cytosol | - | - | -
rxn48171_c | 2-hydroxy-3-methylhexadecanoyl-CoA <-> Formyl-CoA + 2-methylpentadecanal | cytosol | - | - | -
quinohemoprotein alcohol dehydrogenase | O2 + 2 Formaldehyde + 2 Cytochrome c2+ <-> 2 Formate + 2 H+ + 2 Cytochrome c | cytosol | 1.1.99.8 | - | -
cytochrome P450 lanosterol 14-alpha-demethylase (NAD) | 3 NADH + 3 O2 + 2 H+ + Lanosterol <-> 4 H2O + 3 NAD + Formate + 4,4-dimethylcholesta-8,14,24-trienol | cytosol | - | - | -
Formate oxidoreductase | Formate + Oxidizedferredoxin <-> CO2 + H+ + Reducedferredoxin | cytosol | 1.2.2.1 | - | -
Hydrogen:Ferredoxin Oxidoreductase | 2 H+ + 2 Reducedferredoxin <-> 2 Oxidizedferredoxin + H2 | cytosol | 1.12.7.2, 1.12.99.- | - | -
L-Glutamate:ferredoxin oxidoreductase (transaminating) | 2 L-Glutamate + Oxidizedferredoxin <-> 2-Oxoglutarate + L-Glutamine + 2 H+ + Reducedferredoxin | cytosol | 1.4.7.1 | - | -
(R)-3-Amino-2-methylpropanoate:2-oxoglutarate aminotransferase | 2-Oxoglutarate + D-3-Amino-isobutanoate <-> L-Glutamate + 3-Oxo-2-methylpropanoate | cytosol | 2.6.1.40 | - | -
10-Formyltetrahydrofolate:L-glutamate ligase (ADP-forming) | ATP + L-Glutamate + 10-Formyltetrahydrofolate -> ADP + Phosphate + H+ + 10-Formyl-THF-L-glutamate | cytosol | 6.3.2.12, 6.3.2.17 | - | -
10-Formyltetrahydrofolyl L-Glutamate:L-Glutamate Gamma-Ligase (Adp-Forming) | ATP + L-Glutamate + 10-Formyl-THF-L-glutamate -> ADP + Phosphate + H+ + 10-Formyl-THF-polyglutamate | cytosol | 6.3.2.17 | - | -
10-Formyltetrahydrofolyl L-glutamate:L-glutamate gamma-ligase(ADP-forming) | ATP + L-Glutamate + 10-Formyl-THF-L-glutamate -> ADP + Phosphate + H+ + 10-Formyl-THF-polyglutamate | cytosol | 6.3.2.17 | - | -
Gamma-Glutaminylhistamine Synthetase | ATP + L-Glutamate + Histamine -> ADP + Phosphate + N(alpha)-gamma-L-Glutamylhistamine | cytosol | 6.3.2.18 | - | -
L-Glutamate:histamine ligase | ATP + L-Glutamate + Histamine -> PPi + AMP + H+ + N(alpha)-gamma-L-Glutamylhistamine | cytosol | 6.3.2.18 | - | -
L-Glutamate:ethylamine ligase (ADP-forming) | ATP + L-Glutamate + Ethylamine -> ADP + Phosphate + H+ + L-Theanine | cytosol | 6.3.1.6 | - | -
N5-Ethyl-L-glutamine amidohydrolase | H2O + L-Theanine <-> L-Glutamate + Ethylamine | cytosol | 3.5.1.65 | - | -
L-2-Aminohexanoate:2-oxoglutarate aminotransferase | 2-Oxoglutarate + L-Norleucine <-> L-Glutamate + 2-Oxohexanoate | cytosol | 2.6.1.67 | - | -
Aromatic-amino-acid:2-oxoglutarate aminotransferase | 2-Oxoglutarate + Aromatic amino acid <-> L-Glutamate + Aromatic oxo acid | cytosol | 2.6.1.57 | - | -
3,5-Diiodo-L-tyrosine:2-oxoglutarate aminotransferase | 2-Oxoglutarate + L-Diiodotyrosine <-> L-Glutamate + 3,5-Diiodo-4-hydroxyphenylpyruvate | cytosol | 2.6.1.24 | - | -
4-Hydroxy-L-glutamate:2-oxoglutarate aminotransferase | 2-Oxoglutarate + 4-Hydroxy-L-glutamate <-> L-Glutamate + 4-Hydroxy-2-oxoglutarate | cytosol | 2.6.1.23 | - | -
L-3,5,3'-Triiodothyronine:2-oxoglutarate aminotransferase | 2-Oxoglutarate + T3 <-> L-Glutamate + 3,5,3'-Triiodothyropyruvate | cytosol | 2.6.1.26 | - | -
Gamma-Glutamyltranspeptidase Family Protein | L-Glutamate + H+ + L-3-Cyanoalanine -> H2O + CO2 + gamma-Glutamyl-3-aminopropiononitrile | cytosol | 2.3.2.2 | - | -
6-Acetamido-2-oxohexanoate:2-oxoglutarata aminotransferase | 2-Oxoglutarate + 6-Acetamido-3-aminohexanoate <-> L-Glutamate + 6-Acetamido-3-oxohexanoate | cytosol | 2.6.1.65 | - | -
D-4-Hydroxyphenylglycine:2-oxoglutarate aminotransferase | 2-Oxoglutarate + D-4-Hydroxyphenylglycine <-> L-Glutamate + 4-Hydroxybenzoylformate | cytosol | 2.6.1.72 | - | -
S-(4-Bromophenyl)-L-cysteine:2-oxoglutarate aminotransferase | 2-Oxoglutarate + S-(4-Bromophenyl)-L-cysteine <-> L-Glutamate + S-(4-Bromophenyl)-mercaptopyruvate | cytosol | 2.6.1.75 | - | -
L-Glutamate:2-Oxo Acid Aminotransferase | L-Glutamate + 2-Oxo acid <-> 2-Oxoglutarate + alpha-Amino acid | cytosol | - | - | -
2-Deoxyuridine,2-Oxoglutarate:Oxygen Oxidoreductase (1'-Hydroxylating) | O2 + 2-Oxoglutarate + Deoxyuridine -> CO2 + Succinate + Uracil + Deoxyribonolactone | cytosol | 1.14.11.10 | - | -
rxn41925_c | O2 + 2-Oxoglutarate + (2R,3S,4S)-leucoanthocyanidins <-> 2 H2O + CO2 + Succinate + 3-OH-Anthocyanidins | cytosol | 1.14.20.4 | - | -
rxn41974_c | O2 + 2-Oxoglutarate + H+ + Cl- + ambiguine L <-> H2O + CO2 + Succinate + ambiguine K | cytosol | - | - | -
rxn42435_c | O2 + 2-Oxoglutarate + an N1-methyladenine in DNA <-> CO2 + Succinate + Formaldehyde + DNA with A-GO mismatch | cytosol | - | - | -
rxn42633_c | O2 + 2-Oxoglutarate + H+ + Cl- + L-Threonyl-Threonyl-Carrier-Proteins <-> H2O + CO2 + Succinate + 4-Cl-L-Threonyl-PCP | cytosol | 1.14.20.15 | - | -
rxn42817_c | H2O + O2 + 2-Oxoglutarate + 1,N6-ethenoadenine in DNA <-> CO2 + Succinate + Glyoxal + DNA with A-GO mismatch | cytosol | - | - | -
rxn44057_c | O2 + 2-Oxoglutarate + H+ + Cl- + ambiguine C <-> H2O + CO2 + Succinate + ambiguine B | cytosol | - | - | -
rxn44317_c | Succinyl-CoA + D-Malate <-> Succinate + (2R)-4-malyl-CoA | cytosol | - | - | -
rxn44331_c | O2 + 2-Oxoglutarate + an N3-methylcytosine in DNA <-> CO2 + Succinate + Formaldehyde + H+ + Cytidine-In-Single-Stranded-DNAs | cytosol | - | - | -
rxn45448_c | O2 + 2-Oxoglutarate + H+ + Cl- + ambiguine H <-> H2O + CO2 + Succinate + ambiguine A | cytosol | - | - | -
rxn45593_c | O2 + 2-Oxoglutarate + 50S-Ribosomal-subunit-protein-L16-Arg <-> CO2 + Succinate + (3R)-3-hydroxy-L-arginine residue | cytosol | 1.14.11.47 | - | -
rxn45777_c | O2 + 2-Oxoglutarate + L-Methionine <-> CO2 + Succinate + L-Methionine S-oxide | cytosol | - | - | -
rxn46830_c | O2 + 2-Oxoglutarate + H+ + Cl- + ambiguine I <-> H2O + CO2 + Succinate + ambiguine E | cytosol | - | - | -
rxn46856_c | O2 + 2-Oxoglutarate + ORNITHINE-LIPIDS <-> CO2 + Succinate + 2-OH-Ornithine-Lipids | cytosol | 1.14.11.58 | - | -
rxn46917_c | O2 + 2-Oxoglutarate + H+ + Cl- + ambiguine J <-> H2O + CO2 + Succinate + ambiguine D | cytosol | - | - | -
rxn46951_c | O2 + 2-Oxoglutarate + Primary-Alkyl-Sulfate-Esters <-> CO2 + Succinate + Sulfate + H+ + Aldehydes | cytosol | 1.14.11.M6 | - | -
rxn47067_c | O2 + 2-Oxoglutarate + tRNA containing N1-methyladenine <-> CO2 + Succinate + Formaldehyde + 16S -rRNA adenine | cytosol | 1.14.11.54 | - | -
rxn47346_c | O2 + 2-Oxoglutarate + DNA containing N6-methyladenine <-> CO2 + Succinate + Formaldehyde + DNA with A-GO mismatch | cytosol | 1.14.11.51 | - | -
rxn47584_c | O2 + 2-Oxoglutarate + an N1-ethyladenine in DNA <-> CO2 + Succinate + Acetaldehyde + DNA with A-GO mismatch | cytosol | - | - | -
rxn48098_c | 2 O2 + 2 2-Oxoglutarate + (4S,4aR,7aS,9aR)-4,6,6-trimethyl-3-oxo-1,3,4,5,6,7,7a,9a-octahydropentaleno[1,6a-c]pyran-9-carboxylate <-> H2O + 2 CO2 + 2 Succinate + (2R,4a'R,7a'S,9a'R)-6',6'-dimethyl-3'-oxo-1',5',6',7',7a',9a'-hexahydrospiro[oxirane-2,4'-pentaleno[1,6a-c]pyran]-9'-carboxylate | cytosol | 1.14.11.36 | - | -
3-Hydroxybutan-2-one:D-ribose-5-phosphate aldehydetransferase | ribose-5-phosphate + ACTN <-> Acetaldehyde + 1-Deoxy-D-altro-heptulose 7-phosphate | cytosol | 2.2.1.4 | - | -
(24R,24'R)-Fucosterol-epoxide acetaldehyde-lyase | (24R,28R)-Fucosterol epoxide <-> Acetaldehyde + Desmosterol | cytosol | 4.1.2.33 | - | -
D-threonine acetaldehyde-lyase (glycine-forming) | D-Threonine <-> Glycine + Acetaldehyde | cytosol | 4.1.2.42 | - | -
glycine-cleavage complex (lipoamide), mitochondrial | Glycine + H+ + Lipoamide <-> CO2 + S-aminomethyldihydrolipoamide | cytosol | - | - | -
glycine-cleavage system (lipoamide) irreversible, mitochondrial | Tetrahydrofolate + S-aminomethyldihydrolipoamide <-> NH3 + 5-10-Methylenetetrahydrofolate + Dihydrolipoamide | cytosol | - | - | -
Methylenetetrahydrofolate Reductase 1 (Mthfr1) | 5-10-Methylenetetrahydrofolate + FADH2 <-> FAD + 5-Methyltetrahydrofolate | cytosol | 1.5.1.20, 1.7.99.5 | - | -
5-methyltetrahydrofolate:ferredoxin oxidoreductase | 2 H+ + 5-10-Methylenetetrahydrofolate + Reducedferredoxin <-> 5-Methyltetrahydrofolate + Oxidizedferredoxin | cytosol | 1.5.7.1 | - | -
5-formyltetrahydrofolate cyclo-ligase | O2 + ADP + Phosphate + H+ + 5-Methyltetrahydrofolate -> 2 H2O + ATP + 10-Formyltetrahydrofolate | cytosol | - | - | -
UDP-L-Ara4N formyltransferase | 10-Formyltetrahydrofolate + uridine 5''-diphospho- <-> Tetrahydrofolate + uridine 5''-diphospho-one | cytosol | - | - | -
Bifunctional Dihydrofolate Reductase-Thymidylate Synthase 1 / Dhfr-Ts (Thy-1) | NAD + Tetrahydrofolate -> NADH + 3 H+ + Folate | cytosol | 1.5.1.3 | - | -
Glutamyl Carboxypeptidase | H2O + Folate <-> Pteroic acid + D-or-L-glutamate | cytosol | 3.4.17.11 | - | -
Glutamyl Carboxypeptidase | H2O + Folate <-> L-Glutamate + Pteroic acid | cytosol | 3.4.17.11 | - | -
diamine:2-oxoglutarate aminotransferase | 2-Oxoglutarate + alpha,omega-Diamine <-> L-Glutamate + omega-Aminoaldehyde | cytosol | 2.6.1.29 | - | -
gamma glutamyl putrescine synthase | ATP + L-Glutamate + Putrescine <-> ADP + Phosphate + H+ + gamma-glutamyl-putrescine | cytosol | - | - | -
UDP-4''-ketopentose:UDP-4-amino-4-deoxy-L-arabinose aminotransferase | L-Glutamate + UDP-4-keto-pyranose <-> 2-Oxoglutarate + uridine 5''-diphospho- | cytosol | - | - | -
(S)-3-Hydroxybutanoate:2-oxoglutarate oxidoreductase | 2-Oxoglutarate + (S)-3-Hydroxybutanoate <-> Acetoacetate + (R)-2-Hydroxyglutarate | cytosol | 1.1.99.24 | - | -
RXN-13391 | Acetoacetate + 2-oxo-2-[4,5,7,10-tetrahydroxy-3-(3-oxobutanoyl)anthracen-2-yl]acetyl-[PKS-acp] <-> CO2 + H+ + 1-[4,5,7,10-tetrahydroxy-3-(3-oxobutanoyl)anthracen-2-yl]pentane-1,2,4-trione + Polyketide-ACP-Proteins | cytosol | - | - | -
RXN-13393 | O2 + 1-[4,5,7,10-tetrahydroxy-3-(3-oxobutanoyl)anthracen-2-yl]pentane-1,2,4-trione -> H2O + premithramycinone G | cytosol | - | - | -
rxn40978_c | 2-Oxoglutarate + 4-Hydroxybutanoate <-> 4-Oxobutanoate + (R)-2-Hydroxyglutarate | cytosol | 1.1.99.24 | - | -
2-succinyl-6-hydroxy-2,4-cyclohexadiene-1-carboxylate synthase | 4-Oxobutanoate + Isochorismate -> Pyruvate + SHCHC | cytosol | - | - | -
pyruvate carboxylase | H2O + ATP + CO2 + Pyruvate -> ADP + Phosphate + Oxaloacetate + 2 H+ | cytosol | - | - | -
Oxaloacetate keto-enol-isomerase | Oxaloacetate <-> enol-Oxaloacetate | cytosol | 5.3.2.2 | - | -
L-Aspartate:phenylpyruvate aminotransferase | L-Aspartate + Phenylpyruvate <-> Oxaloacetate + L-Phenylalanine | cytosol | 2.6.1.70 | - | -
Oxaloacetate-4-methyl-ester oxaloacetohydrolase | H2O + Oxaloacetate 4-methyl ester <-> Oxaloacetate + H+ + Methanol | cytosol | 3.1.1.44 | - | -
(2S,3S)-2-Hydroxytridecane-1,2,3-Tricarboxylate Oxaloacetate-Lyase (Coa-Acylating) | H2O + Oxaloacetate + Lauroyl-CoA -> CoA + H+ + (2S,3S)-2-Hydroxytridecane-1,2,3-tricarboxylate | cytosol | 2.3.3.2 | - | -
L-aspartate:NAD+ oxidoreductase (deaminating) | H2O + NAD + L-Aspartate <-> NADH + NH3 + Oxaloacetate + H+ | cytosol | 1.4.1.21 | - | -
L-aspartate:NADP+ oxidoreductase (deaminating) | H2O + NADP + L-Aspartate <-> NADPH + NH3 + Oxaloacetate + H+ | cytosol | 1.4.1.21 | - | -
Malate dehydrogenase (menaquinone 8 as acceptor) | L-Malate + Menaquinone 8 <-> Oxaloacetate + Menaquinol 8 | cytosol | 1.1.99.16 | - | -